One subsystem of Model Exported from COBRA Toolbox (hongzhonglu/yeast_GEM_multi_omics_analysis), a genome-scale metabolic model of Saccharomyces cerevisiae S288C: 14 reactions and 12 genes.

1. aldehyde dehydrogenase (indole-3-acetaldehyde, NAD)
   H2O + indol-3-ylacetaldehyde + NAD -> 2 H+ + indole-3-acetate + NADH  (cytoplasm)
   Genes: ALD4 [YOR374W]

2. aldehyde dehydrogenase (indole-3-acetaldehyde, NADP)
   H2O + indol-3-ylacetaldehyde + NADP(+) -> 2 H+ + indole-3-acetate + NADPH  (cytoplasm)
   Genes: ALD5 [YER073W] or ALD4 [YOR374W]

3. indole-3-pyruvate decarboxylase
   H+ + indole-3-pyruvate -> CO2 + indol-3-ylacetaldehyde  (cytoplasm)
   Genes: PDC6 [YGR087C] or PDC1 [YLR044C] or PDC5 [YLR134W]

4. aldehyde dehydrogenase (indole-3-acetaldehyde, NADP)
   H2O + indol-3-ylacetaldehyde + NADP(+) -> 2 H+ + indole-3-acetate + NADPH  (cytoplasm)
   Genes: ALD6 [YPL061W]

5. Indole-3-acetaldehyde:NAD+ oxidoreductase
   H2O + indol-3-ylacetaldehyde + NAD -> 2 H+ + indole-3-acetate + NADH  (cytoplasm)
   Genes: HFD1 [YMR110C]
   Note: added after new annotation (PR #142)

6. L-tryptophan:oxygen 2,3-oxidoreductase (decyclizing)
   L-tryptophan + oxygen -> N-formyl-L-kynurenine  (cytoplasm)
   Genes: BNA2 [YJR078W]

7. N-formyl-L-kynurenine amidohydrolase
   H2O + N-formyl-L-kynurenine -> formate + H+ + L-kynurenine  (cytoplasm)
   Genes: BNA7 [YDR428C]

8. kynureninase
   H2O + L-kynurenine -> anthranilate + H+ + L-alanine  (cytoplasm)
   Genes: BNA5 [YLR231C]

9. kynurenine 3-monooxygenase
   H+ + L-kynurenine + NADPH + oxygen -> 3-hydroxy-L-kynurenine + H2O + NADP(+)  (cytoplasm)
   Genes: BNA4 [YBL098W]

10. 3-hydroxy-L-kynurenine hydrolase
   3-hydroxy-L-kynurenine + H2O -> 3-hydroxyanthranilate + H+ + L-alanine  (cytoplasm)
   Genes: BNA5 [YLR231C]
   Note: model.S(601,40) curated (PR #222)

11. 3-hydroxyanthranilate 3,4-dioxygenase
   3-hydroxyanthranilate + oxygen -> 2-amino-3-carboxymuconate-6-semialdehyde  (cytoplasm)
   Genes: BNA1 [YJR025C]
   Note: KEGG ID curated (PR #220) | model.S(601,42) curated (PR #222)

12. spontaneous 2-amino-3-carboxymuconate-6-semialdehyde to quinolinate
   2-amino-3-carboxymuconate-6-semialdehyde -> H+ + H2O + quinolinate  (cytoplasm)
   Note: model.S(601,849) curated (PR #222)

13. spontaneous kynurenic acid to quinaldic acid
   2 H+ + NADPH + kynurenic acid -> H2O + NADP(+) + quinaldic acid  (cytoplasm)
   Note: MetaNetX ID curated (PR #220) | KEGG ID curated (PR #220) | model.S(951,848) curated (PR #222) | model.S(955,848) curated (PR #222) | model.S(610,848) curated (PR #222) | model.S(601,848) curated (PR #222)

14. 5-Hydroxyindoleacetaldehyde:NAD+ oxidoreductase
   H2O + NAD + 5-Hydroxyindoleacetaldehyde <-> 2 H+ + NADH + 5-Hydroxyindoleacetate  (cytoplasm)
   Genes: HFD1 [YMR110C]
   Note: added after new annotation (PR #142) | model.S(601,3662) curated (PR #222)

Genes: BNA5, BNA1, ALD4, ALD6, ALD5, PDC6, PDC1, PDC5, BNA4, BNA2, BNA7, HFD1

Subsystem: Tryptophan metabolism